Model Exported from COBRA Toolbox (Chao-NNU/Pan-genome-sacle-metabolic-model-of-Aspergillus): Reactions with no subsystem (part 5 of 7)
Organism: Aspergillus fumigatus
1238 reactions and 528 genes.

728. xanthosine 5'-phosphate phosphohydrolase (3.1.3.5) (UF01640_C)
   H2O + 5'-xanthylate(2-) => phosphate + xanthosine  (cytosol)
   Genes: KAH2061531.1

729. D-ribulose 5-phosphate formate-lyase (L-3.4-dihydroxybutan-2-one 4-phosphate-forming) (4.1.99.12) (UF01959_C)
   D-ribulose 5-phosphate => (2S)-2-hydroxy-3-oxobutyl phosphate(2-) + formate + H+  (cytosol)
   Genes: KAH2075151.1

730. Tetradecanoyl-[acyl-carrier protein]:malonyl-[acyl-carrier-protein] C-acyltransferase (decarboxylating) (2.3.1.86) (UF01053_C), EC 2.3.1.41, 2.3.1.85, 2.3.1.179, 2.3.1.-
   H+ + malonyl-[acp] + tetradecanoyl-[acp] => 3-oxo-hexadecanoyl-[acp] + holo-[acp] + CO2  (cytosol)
   Genes: KAH2063047.1

731. L-tyrosine carboxy-lyase (tyramine-forming) (4.1.1.25|4.1.1.28) (UF01888_C)
   H+ + L-tyrosine zwitterion => CO2 + tyraminium(1+)  (cytosol)
   Genes: KAH2061732.1

732. Tyramine:oxygen oxidoreductase(deaminating)(flavin-containing) (1.4.3.4|1.4.3.21|1.4.9.2) (UF00753_C)
   H2O + dioxygen + tyraminium(1+) => (4-hydroxyphenyl)acetaldehyde + hydrogen peroxide + ammonium  (cytosol)
   Genes: KAH2070280.1 or KAH2071346.1 or KAH2073646.1 or KAH2069413.1

733. L-phenylalanine carboxy-lyase (phenylethylamine-forming) (4.1.1.28|4.1.1.53) (UF01890_C)
   H+ + L-phenylalanine zwitterion => CO2 + 2-phenylethanaminium  (cytosol)
   Genes: KAH2061732.1

734. Phenethylamine:oxygen oxidoreductase (deaminating) (1.4.3.4|1.4.3.21) (UF00752_C)
   H2O + dioxygen + 2-phenylethanaminium => hydrogen peroxide + ammonium + phenylacetaldehyde  (cytosol)
   Genes: KAH2070280.1 or KAH2071346.1 or KAH2073646.1 or KAH2069413.1

735. L-phenylalanine ammonia-lyase (trans-cinnamate-forming) (4.3.1.24|4.3.1.25) (UF02133_C)
   L-phenylalanine zwitterion => trans-cinnamate(1-) + ammonium  (cytosol)
   Genes: KAH2069641.1

736. acetyl-CoA hydrolase (3.1.2.1) (UF01549_c)
   acetyl-CoA(4-) + H2O => acetate + coenzyme A(4-) + H+  (cytosol)
   Genes: KAH2068409.1

737. (S)-3-hydroxy-3-methylglutaryl-CoA acetoacetate-lyase (acetyl-CoA-forming) (4.1.3.4) (UF01955_c)
   (S)-3-hydroxy-3-methylglutaryl-CoA => acetoacetate + acetyl-CoA(4-)  (cytosol)
   Genes: KAH2068928.1 or KAH2073063.1

738. N-Acetyl-D-glucosamine 1-phosphate 1.6-phosphomutase (5.4.2.3) (UF02228_C)
   N-acetyl-D-glucosamine 6-phosphate <=> N-acetyl-alpha-D-glucosamine 1-phosphate(2-)  (cytosol)
   Genes: KAH2068576.1

739. sn-Glycero-3-phosphoethanolamine glycerophosphohydrolase (3.1.4.2|3.1.4.46) (UF01702_C)
   sn-glycero-3-phosphoethanolamine zwitterion + H2O => ethanolaminium(1+) + sn-glycerol 3-phosphate(2-) + H+  (cytosol)
   Genes: KAH2065360.1

740. O-phospho-L-serine phosphohydrolase (3.1.3.3) (UF01633_C)
   H2O + O-phosphonato-L-serine => phosphate + L-serine zwitterion  (cytosol)
   Genes: KAH2067852.1

741. L-Serine:glyoxylate aminotransferase (2.6.1.45) (UF01223_C)
   glyoxylate + L-serine zwitterion => glycine zwitterion + 3-hydroxypyruvate  (cytosol)
   Genes: KAH2074691.1

742. L-serine ammonia-lyase (4.3.1.17|4.3.1.19) (UF02130_c)
   L-serine zwitterion => ammonium + pyruvate  (cytosol)
   Genes: KAH2072772.1

743. (3.6.1.5) (UF01339_C)
   dATP(4-) + 2 H2O => dAMP(2-) + 2 H+ + 2 diphosphate(3-)  (cytosol)
   Genes: KAH2063125.1

744. adenylate kinase (2.7.4.3) (UF01425_C)
   dAMP(2-) + dATP(4-) => 2 dADP(3-)  (cytosol)
   Genes: KAH2065250.1 or KAH2062006.1

745. dATP:D-glucosamine 6-phosphotransferase (2.7.1.1) (UF01267_C)
   dATP(4-) + D-glucosamine(1+) => dADP(3-) + alpha-D-glucosamine 6-phosphate + H+  (cytosol)
   Genes: KAH2069399.1

746. (S)-lactate:oxygen 2-oxidoreductase (decarboxylating) (1.13.12.4) (UF00336_C)
   (S)-lactate + dioxygen => acetate + CO2 + H2O  (cytosol)
   Genes: KAH2060494.1 or KAH2074461.1

747. Coproporphyrinogen:oxygen oxidoreductase(decarboxylating) (1.3.3.3) (UF00614_C)
   coproporphyrinogen III(4-) + 2 H+ + dioxygen => 2 CO2 + 2 H2O + protoporphyrinogen(2-)  (cytosol)
   Genes: KAH2065255.1

748. pyridoxine:oxygen oxidoreductase (deaminating) (1.1.3.12|1.4.3.5) (UF00285_C)
   dioxygen + pyridoxine => hydrogen peroxide + pyridoxal  (cytosol)
   Genes: KAH2065074.1

749. glycolate:oxygen 2-oxidoreductase (1.1.3.15) (UF00287_C)
   glycolate(1-) + dioxygen => glyoxylate + hydrogen peroxide  (cytosol)
   Genes: KAH2061265.1 or KAH2063759.1

750. torulene:oxygen 4'.5'-oxidoreductase (bond-cleaving) (1.13.11.59) (UF00330_C)
   dioxygen + torulene => 3-methyl-2-butenal + 4'-apo-beta-carotenal  (cytosol)
   Genes: KAH2066768.1

751. Hypoxanthine:oxygen oxidoreductase (1.17.3.2) (UF00453_C)
   H2O + hypoxanthine + dioxygen => hydrogen peroxide + 9H-xanthine  (cytosol)
   Genes: KAH2073379.1

752. Xanthine:oxygen oxidoreductase (1.17.3.2) (UF00454_C)
   H2O + dioxygen + 9H-xanthine => hydrogen peroxide + 2 H+ + Urate C5H4N4O3  (cytosol)
   Genes: KAH2073379.1

753. primary-amine oxidase (1.4.3.21) (UF00748_C)
   trimethylenediaminium(2+) + H2O + dioxygen => 3-aminopropanal + hydrogen peroxide + H+ + ammonium  (cytosol)
   Genes: KAH2070280.1 or KAH2071346.1 or KAH2073646.1 or KAH2069413.1

754. Pyridoxamine:oxygen oxidoreductase (deaminating) (1.4.3.5) (UF00754_C)
   H2O + dioxygen + pyridoxaminium(1+) => hydrogen peroxide + ammonium + pyridoxal  (cytosol)
   Genes: KAH2065074.1

755. spermidine:(acceptor) oxidoreductase (1.5.3.14) (UF00784_C)
   H2O + dioxygen + spermidine(3+) => trimethylenediaminium(2+) + 4-ammoniobutanal + hydrogen peroxide  (cytosol)
   Genes: KAH2060822.1

756. spermidine:oxygen oxidoreductase (spermidine-forming) (1.5.3.16|1.5.3.17) (UF00785_C)
   H2O + dioxygen + spermine(4+) => 3-aminopropanal + hydrogen peroxide + H+ + spermidine(3+)  (cytosol)
   Genes: KAH2060822.1

757. D-alanine:oxygen oxidoreductase (deaminating) (1.4.3.3|1.4.3.19) (UF00750_c)
   D-alanine zwitterion + H2O + dioxygen => hydrogen peroxide + ammonium + pyruvate  (cytosol)
   Genes: KAH2065978.1 or KAH2071566.1 or KAH2065330.1

758. hydrogen-peroxide:hydrogen-peroxide oxidoreductase (1.11.1.6|1.11.1.21) (UF00314_X)
   2 hydrogen peroxide => 2 H2O + dioxygen  (peroxisome)
   Genes: KAH2061479.1

759. acyl-CoA oxidase (1.3.3.6)_1_1_1_1_1_0_0_0_0_0_0_0_0_0_0_0_0_0_0_0_0_0_0_0_0 (UF00621_X)
   (9Z,12Z)-linoleoyl-CoA + dioxygen => (2E,9Z,12Z)-linoleoyl-CoA + hydrogen peroxide + 2 H+  (peroxisome)
   Genes: KAH2070392.1

760. enoyl-CoA hydratase (4.2.1.17|4.2.1.74)_1_1_1_1_1_0_0_0_0_0_0_0_0_0_0_0_0_0_0_0_0_0_0_0_0 (UF02034_X), EC 1.1.1.35, 2.3.1.16
   (2E,9Z,12Z)-linoleoyl-CoA + H2O => (R)-3-hydroxy-(9Z,12Z)-Linoleoyl-CoA  (peroxisome)
   Genes: KAH2069404.1 or KAH2071114.1 or KAH2073400.1 or KAH2067213.1

761. 3-hydroxyacyl-CoA dehydrogenase (1.1.1.35|1.1.1.211)_1_1_1_1_1_0_0_0_0_0_0_0_0_0_0_0_0_0_0_0_0_0_0_0_0 (UF00181_X), EC 2.3.1.16
   (R)-3-hydroxy-(9Z,12Z)-Linoleoyl-CoA + NAD(1-) => 3-oxo-(9Z,12Z)-Linoleoyl-CoA + H+ + NADH(2-)  (peroxisome)
   Genes: KAH2069404.1 or KAH2071114.1 or KAH2073400.1 or KAH2067213.1

762. 3-ketoacyl-CoA thiolase (2.3.1.16)_1_1_1_1_1_0_0_0_0_0_0_0_0_0_0_0_0_0_0_0_0_0_0_0_0 (UF00915_X)
   3-oxo-(9Z,12Z)-Linoleoyl-CoA + coenzyme A(4-) => (7Z,10Z)-hexadecadienoyl-CoA + acetyl-CoA(4-)  (peroxisome)
   Genes: KAH2069404.1 or KAH2071114.1 or KAH2073400.1 or KAH2067213.1

763. acyl-CoA oxidase (1.3.3.6)_1_1_1_1_1_0_0_0_0_0_0_0_0_0_0_0_0_0_0_0_0_0_0_0_0 (UF00622_X)
   (7Z,10Z)-hexadecadienoyl-CoA + dioxygen => (2E,7Z,10Z)-hexadecatrienoyl-CoA + hydrogen peroxide + 2 H+  (peroxisome)
   Genes: KAH2070392.1

764. enoyl-CoA hydratase (4.2.1.17|4.2.1.74)_1_1_1_1_1_0_0_0_0_0_0_0_0_0_0_0_0_0_0_0_0_0_0_0_0 (UF02039_X), EC 1.1.1.35, 2.3.1.16
   (2E,7Z,10Z)-hexadecatrienoyl-CoA + H2O => (R)-3-hydroxy-(7Z,10Z)-hexadecadienoyl-CoA  (peroxisome)
   Genes: KAH2069404.1 or KAH2071114.1 or KAH2073400.1 or KAH2067213.1

765. 3-hydroxyacyl-CoA dehydrogenase (1.1.1.35|1.1.1.211)_1_1_1_1_1_0_0_0_0_0_0_0_0_0_0_0_0_0_0_0_0_0_0_0_0 (UF00186_X), EC 2.3.1.16
   (R)-3-hydroxy-(7Z,10Z)-hexadecadienoyl-CoA + NAD(1-) => 3-oxo-(7Z,10Z)-hexadecadienoyl-CoA + H+ + NADH(2-)  (peroxisome)
   Genes: KAH2069404.1 or KAH2071114.1 or KAH2073400.1 or KAH2067213.1

766. 3-ketoacyl-CoA thiolase (2.3.1.16)_1_1_1_1_1_0_0_0_0_0_0_0_0_0_0_0_0_0_0_0_0_0_0_0_0 (UF00920_X)
   3-oxo-(7Z,10Z)-hexadecadienoyl-CoA + coenzyme A(4-) => (5Z,8Z)-tetradecadienoyl-CoA + acetyl-CoA(4-)  (peroxisome)
   Genes: KAH2069404.1 or KAH2071114.1 or KAH2073400.1 or KAH2067213.1

767. acyl-CoA oxidase (1.3.3.6)_1_1_1_1_1_0_0_0_0_0_0_0_0_0_0_0_0_0_0_0_0_0_0_0_0 (UF00623_X)
   (5Z,8Z)-tetradecadienoyl-CoA + dioxygen => (2E,5Z,8Z)-tetradecatrienoyl-CoA + hydrogen peroxide + 2 H+  (peroxisome)
   Genes: KAH2070392.1

768. Delta3-Delta2-enoyl-CoA isomerase (5.3.3.8)_1_1_1_1_1_0_0_0_0_0_0_0_0_0_0_0_0_0_0_0_0_0_0_0_0 (UF02198_X)
   (2E,5Z,8Z)-tetradecatrienoyl-CoA <=> (3E,5Z,8Z)-tetradecatrienoyl-CoA  (peroxisome)
   Genes: KAH2074329.1

769. Delta3-Delta2-enoyl-CoA isomerase (5.3.3.8)_1_1_1_1_1_0_0_0_0_0_0_0_0_0_0_0_0_0_0_0_0_0_0_0_0 (UF02199_X)
   (3E,5Z,8Z)-tetradecatrienoyl-CoA <=> (2E,4Z,8Z)-tetradecatrienoyl-CoA  (peroxisome)
   Genes: KAH2074329.1

770. 2.4-dienoyl-CoA reductase (NADPH) (1.3.1.34)_1_1_1_1_1_0_0_0_0_0_0_0_0_0_0_0_0_0_0_0_0_0_0_0_0 (UF00584_X)
   (2E,4Z,8Z)-tetradecatrienoyl-CoA + H+ + NADPH(4-) => (3E,8Z)-tetradecadienoyl-CoA + NADP(3-)  (peroxisome)
   Genes: KAH2073636.1

771. Delta3-Delta2-enoyl-CoA isomerase (5.3.3.8)_1_1_1_1_1_0_0_0_0_0_0_0_0_0_0_0_0_0_0_0_0_0_0_0_0 (UF02196_X)
   (3E,8Z)-tetradecadienoyl-CoA <=> (2E,8Z)-tetradecadienoyl-CoA  (peroxisome)
   Genes: KAH2074329.1

772. enoyl-CoA hydratase (4.2.1.17|4.2.1.74)_1_1_1_1_1_0_0_0_0_0_0_0_0_0_0_0_0_0_0_0_0_0_0_0_0 (UF02042_X), EC 1.1.1.35, 2.3.1.16
   (2E,8Z)-tetradecadienoyl-CoA + H2O => (R)-3-hydroxy-(8Z)-tetradecenoyl-CoA  (peroxisome)
   Genes: KAH2069404.1 or KAH2071114.1 or KAH2073400.1 or KAH2067213.1

773. 3-hydroxyacyl-CoA dehydrogenase (1.1.1.35|1.1.1.211)_1_1_1_1_1_0_0_0_0_0_0_0_0_0_0_0_0_0_0_0_0_0_0_0_0 (UF00189_X), EC 2.3.1.16
   (R)-3-hydroxy-(8Z)-tetradecenoyl-CoA + NAD(1-) => 3-oxo-(8Z)-tetradecenoyl-CoA + H+ + NADH(2-)  (peroxisome)
   Genes: KAH2069404.1 or KAH2071114.1 or KAH2073400.1 or KAH2067213.1

774. 3-ketoacyl-CoA thiolase (2.3.1.16)_1_1_1_1_1_0_0_0_0_0_0_0_0_0_0_0_0_0_0_0_0_0_0_0_0 (UF00923_X)
   3-oxo-(8Z)-tetradecenoyl-CoA + coenzyme A(4-) => (6Z)-dodecenoyl-CoA + acetyl-CoA(4-)  (peroxisome)
   Genes: KAH2069404.1 or KAH2071114.1 or KAH2073400.1 or KAH2067213.1

775. acyl-CoA oxidase (1.3.3.6)_1_1_1_1_1_0_0_0_0_0_0_0_0_0_0_0_0_0_0_0_0_0_0_0_0 (UF00624_X)
   (6Z)-dodecenoyl-CoA + 2 H+ + dioxygen => (2E,6Z)-dodecadienoyl-CoA + hydrogen peroxide  (peroxisome)
   Genes: KAH2070392.1

776. enoyl-CoA hydratase (4.2.1.17|4.2.1.74)_1_1_1_1_1_0_0_0_0_0_0_0_0_0_0_0_0_0_0_0_0_0_0_0_0 (UF02041_X), EC 1.1.1.35, 2.3.1.16
   (2E,6Z)-dodecadienoyl-CoA + H2O => (R)-3-hydroxy-(6Z)-dodecenoyl-CoA  (peroxisome)
   Genes: KAH2069404.1 or KAH2071114.1 or KAH2073400.1 or KAH2067213.1

777. 3-hydroxyacyl-CoA dehydrogenase (1.1.1.35|1.1.1.211)_1_1_1_1_1_0_0_0_0_0_0_0_0_0_0_0_0_0_0_0_0_0_0_0_0 (UF00188_X), EC 2.3.1.16
   (R)-3-hydroxy-(6Z)-dodecenoyl-CoA + NAD(1-) => 3-oxo-(6Z)-dodecenoyl-CoA + H+ + NADH(2-)  (peroxisome)
   Genes: KAH2069404.1 or KAH2071114.1 or KAH2073400.1 or KAH2067213.1

778. 3-ketoacyl-CoA thiolase (2.3.1.16)_1_1_1_1_1_0_0_0_0_0_0_0_0_0_0_0_0_0_0_0_0_0_0_0_0 (UF00922_X)
   3-oxo-(6Z)-dodecenoyl-CoA + coenzyme A(4-) => (4Z)-decenoyl-CoA + acetyl-CoA(4-)  (peroxisome)
   Genes: KAH2069404.1 or KAH2071114.1 or KAH2073400.1 or KAH2067213.1

779. acyl-CoA oxidase (1.3.3.6)_1_1_1_1_1_0_0_0_0_0_0_0_0_0_0_0_0_0_0_0_0_0_0_0_0 (UF00631_X)
   (4Z)-decenoyl-CoA + dioxygen => (2E,4Z)-decadienoyl-CoA + hydrogen peroxide  (peroxisome)
   Genes: KAH2070392.1

780. 2.4-dienoyl-CoA reductase (NADPH) (1.3.1.34)_1_1_1_1_1_0_0_0_0_0_0_0_0_0_0_0_0_0_0_0_0_0_0_0_0 (UF00587_X)
   (2E,4Z)-decadienoyl-CoA + H+ + NADPH(4-) => (3E)-decenoyl-CoA + NADP(3-)  (peroxisome)
   Genes: KAH2073636.1

781. Delta3-Delta2-enoyl-CoA isomerase (5.3.3.8)_1_1_1_1_1_0_0_0_0_0_0_0_0_0_0_0_0_0_0_0_0_0_0_0_0 (UF03562_X)
   (3E)-decenoyl-CoA <=> (2E)-decenoyl-CoA  (peroxisome)
   Genes: KAH2074329.1

782. enoyl-CoA hydratase (4.2.1.17|4.2.1.74) (UF02079_X), EC 1.1.1.35, 2.3.1.16
   (2E)-decenoyl-CoA + H2O => (R)-3-hydroxy-decanoyl-CoA  (peroxisome)
   Genes: KAH2069404.1 or KAH2071114.1 or KAH2073400.1 or KAH2067213.1

783. 3-hydroxyacyl-CoA dehydrogenase (1.1.1.35|1.1.1.211) (UF00154_X), EC 2.3.1.16
   (R)-3-hydroxy-decanoyl-CoA + NAD(1-) => 3-oxo-decanoyl-CoA + H+ + NADH(2-)  (peroxisome)
   Genes: KAH2069404.1 or KAH2071114.1 or KAH2073400.1 or KAH2067213.1

784. 3-ketoacyl-CoA thiolase (2.3.1.16) (UF00955_X)
   3-oxo-decanoyl-CoA + coenzyme A(4-) => acetyl-CoA(4-) + octanoyl-CoA(4-)  (peroxisome)
   Genes: KAH2069404.1 or KAH2071114.1 or KAH2073400.1 or KAH2067213.1

785. acetyl-CoA:glyoxylate C-acetyltransferase (thioester-hydrolysing. carboxymethyl-forming);L-Malate glyoxylate-lyase (CoA-acetylating) (2.3.3.9) (UF01073_X)
   acetyl-CoA(4-) + glyoxylate + H2O => coenzyme A(4-) + H+ + (S)-malate  (peroxisome)
   Genes: KAH2074377.1

786. 3-ketoacyl-CoA thiolase (2.3.1.16) (UF00950_X)
   3-oxo-icosanoyl-CoA(4-) + coenzyme A(4-) => acetyl-CoA(4-) + stearoyl-CoA(4-)  (peroxisome)
   Genes: KAH2069404.1 or KAH2071114.1 or KAH2073400.1 or KAH2067213.1

787. stearoyl-CoA hydrolase (3.1.2.2|3.1.2.20) (UF01585_X)
   H2O + stearoyl-CoA(4-) => coenzyme A(4-) + 2 H+ + stearate  (peroxisome)
   Genes: KAH2067046.1

788. 3-ketoacyl-CoA thiolase (2.3.1.16) (UF00952_X)
   3-oxo-docosanoyl-CoA(4-) + coenzyme A(4-) => acetyl-CoA(4-) + icosanoyl-CoA(4-)  (peroxisome)
   Genes: KAH2069404.1 or KAH2071114.1 or KAH2073400.1 or KAH2067213.1

789. acyl-CoA oxidase (1.3.3.6) (UF00640_X)
   icosanoyl-CoA(4-) + dioxygen => (2E)-icosenoyl-CoA + hydrogen peroxide  (peroxisome)
   Genes: KAH2070392.1

790. enoyl-CoA hydratase (4.2.1.17|4.2.1.74) (UF02073_X), EC 1.1.1.35, 2.3.1.16
   (2E)-icosenoyl-CoA + H2O => (R)-3-hydroxy-icosanoyl-CoA(4-)  (peroxisome)
   Genes: KAH2069404.1 or KAH2071114.1 or KAH2073400.1 or KAH2067213.1

791. 3-hydroxyacyl-CoA dehydrogenase (1.1.1.35|1.1.1.211) (UF00226_X), EC 2.3.1.16
   (R)-3-hydroxy-icosanoyl-CoA(4-) + NAD(1-) => 3-oxo-icosanoyl-CoA(4-) + H+ + NADH(2-)  (peroxisome)
   Genes: KAH2069404.1 or KAH2071114.1 or KAH2073400.1 or KAH2067213.1

792. (R)-Lactate:NAD+ oxidoreductase (1.1.1.28) (UF00106_X)
   H+ + NADH(2-) + pyruvate => (R)-lactate + NAD(1-)  (peroxisome)
   Genes: KAH2074057.1

793. 3-hydroxyacyl-CoA dehydrogenase (1.1.1.35|1.1.1.211) (UF00217_X), EC 2.3.1.16
   (R)-3-hydroxy-hexacosanoyl-CoA + NAD(1-) => 3-oxo-hexacosanoyl-CoA(4-) + H+ + NADH(2-)  (peroxisome)
   Genes: KAH2069404.1 or KAH2071114.1 or KAH2073400.1 or KAH2067213.1

794. 3-ketoacyl-CoA thiolase (2.3.1.16) (UF00960_X)
   3-oxo-hexacosanoyl-CoA(4-) + coenzyme A(4-) => acetyl-CoA(4-) + tetracosanoyl-CoA  (peroxisome)
   Genes: KAH2069404.1 or KAH2071114.1 or KAH2073400.1 or KAH2067213.1

795. acyl-CoA oxidase (1.3.3.6) (UF00642_X)
   dioxygen + tetracosanoyl-CoA => (2E)-tetracosenoyl-CoA + hydrogen peroxide  (peroxisome)
   Genes: KAH2070392.1

796. enoyl-CoA hydratase (4.2.1.17|4.2.1.74) (UF02110_X)
   (2E)-tetracosenoyl-CoA + H2O => (R)-3-hydroxy-tetracosanoyl-CoA  (peroxisome)
   Genes: KAH2065157.1

797. 3-hydroxyacyl-CoA dehydrogenase (1.1.1.35|1.1.1.211) (UF00224_X), EC 2.3.1.16
   (R)-3-hydroxy-tetracosanoyl-CoA + NAD(1-) => 3-oxo-tetracosanoyl-CoA + H+ + NADH(2-)  (peroxisome)
   Genes: KAH2069404.1 or KAH2071114.1 or KAH2073400.1 or KAH2067213.1

798. 3-ketoacyl-CoA thiolase (2.3.1.16) (UF00953_X)
   3-oxo-tetracosanoyl-CoA + coenzyme A(4-) => acetyl-CoA(4-) + behenoyl-CoA(4-)  (peroxisome)
   Genes: KAH2069404.1 or KAH2071114.1 or KAH2073400.1 or KAH2067213.1

799. acyl-CoA oxidase (1.3.3.6) (UF00641_X)
   behenoyl-CoA(4-) + dioxygen => (2E)-docosenoyl-CoA + hydrogen peroxide  (peroxisome)
   Genes: KAH2070392.1

800. enoyl-CoA hydratase (4.2.1.17|4.2.1.74) (UF02109_X)
   (2E)-docosenoyl-CoA + H2O => (3S)-3-hydroxy-docosanoyl-CoA(4-)  (peroxisome)
   Genes: KAH2065157.1

801. 3-hydroxyacyl-CoA dehydrogenase (1.1.1.35|1.1.1.211) (UF00223_X), EC 2.3.1.16
   (3S)-3-hydroxy-docosanoyl-CoA(4-) + NAD(1-) => 3-oxo-docosanoyl-CoA(4-) + H+ + NADH(2-)  (peroxisome)
   Genes: KAH2069404.1 or KAH2071114.1 or KAH2073400.1 or KAH2067213.1

802. NADH:ferricytochrome-b5 oxidoreductase (1.6.2.2) (UF00793_x)
   2 ferricytochrome b5 + NADH(2-) <=> 2 ferrocytochrome b5 + H+ + NAD(1-)  (peroxisome)
   Genes: KAH2065021.1 or KAH2063068.1

803. acyl-CoA desaturase (1.14.19.1) (UF00434_x)
   (9Z)-oleoyl-CoA + 2 ferrocytochrome b5 + 2 H+ + dioxygen => (9Z,12Z)-linoleoyl-CoA + 2 ferricytochrome b5 + 2 H2O  (peroxisome)
   Genes: KAH2070235.1

804. acyl-CoA thioesterase (3.1.2.2|3.1.2.20) (UF01592_X)
   (9Z,12Z)-linoleoyl-CoA + H2O => (9Z,12Z)-linoleate + coenzyme A(4-) + H+  (peroxisome)
   Genes: KAH2067046.1

805. long-chain-fatty-acid:CoA ligase (AMP-forming) (6.2.1.3) (UF02325_X)
   (9Z,12Z)-linoleate + ATP(4-) + coenzyme A(4-) => (9Z,12Z)-linoleoyl-CoA + AMP(2-) + diphosphate(3-)  (peroxisome)
   Genes: KAH2065771.1 or KAH2061967.1

806. acyl-CoA desaturase (1.14.19.1) (UF00436_x)
   (9Z,12Z)-linoleoyl-CoA + 2 ferrocytochrome b5 + 2 H+ + dioxygen => (9Z,12Z,15Z)-alpha-linolenoyl-CoA + 2 ferricytochrome b5 + 2 H2O  (peroxisome)
   Genes: KAH2070235.1

807. acyl-CoA hydrolase (3.1.2.2|3.1.2.20) (UF02330_X)
   (9Z,12Z,15Z)-alpha-linolenoyl-CoA + H2O => (9Z,12Z,15Z)-alpha-linolenate + coenzyme A(4-) + 3 H+  (peroxisome)
   Genes: KAH2067046.1

808. long-chain-fatty-acid:CoA ligase (AMP-forming) (6.2.1.3) (UF02322_X)
   (9Z,12Z,15Z)-alpha-linolenate + ATP(4-) + coenzyme A(4-) + 2 H+ => (9Z,12Z,15Z)-alpha-linolenoyl-CoA + AMP(2-) + diphosphate(3-)  (peroxisome)
   Genes: KAH2065771.1 or KAH2061967.1

809. acyl-CoA oxidase (1.3.3.6) (UF00616_X)
   (9Z,12Z,15Z)-alpha-linolenoyl-CoA + dioxygen => (2E,9Z,12Z,15Z)-alpha-linolenoyl-CoA + hydrogen peroxide  (peroxisome)
   Genes: KAH2070392.1

810. enoyl-CoA hydratase (4.2.1.17|4.2.1.74) (UF02024_X), EC 1.1.1.35, 2.3.1.16
   (2E,9Z,12Z,15Z)-alpha-linolenoyl-CoA + H2O + 2 H+ => (R)-3-hydroxy-(9Z,12Z,15Z)-alpha-Linolenoyl-CoA  (peroxisome)
   Genes: KAH2069404.1 or KAH2071114.1 or KAH2073400.1 or KAH2067213.1

811. 3-hydroxyacyl-CoA dehydrogenase (1.1.1.35|1.1.1.211) (UF00173_X), EC 2.3.1.16
   (R)-3-hydroxy-(9Z,12Z,15Z)-alpha-Linolenoyl-CoA + NAD(1-) => 3-oxo-(9Z,12Z,15Z)-alpha-Linolenoyl-CoA + H+ + NADH(2-)  (peroxisome)
   Genes: KAH2069404.1 or KAH2071114.1 or KAH2073400.1 or KAH2067213.1

812. 3-ketoacyl-CoA thiolase (2.3.1.16) (UF00905_X)
   3-oxo-(9Z,12Z,15Z)-alpha-Linolenoyl-CoA + coenzyme A(4-) => (7Z,10Z,13Z)-hexadecatrienoyl-CoA + acetyl-CoA(4-)  (peroxisome)
   Genes: KAH2069404.1 or KAH2071114.1 or KAH2073400.1 or KAH2067213.1

813. acyl-CoA oxidase (1.3.3.6) (UF00617_X)
   (7Z,10Z,13Z)-hexadecatrienoyl-CoA + dioxygen => (2E,7Z,10Z,13Z)-hexadecatetraenoyl-CoA + hydrogen peroxide + 2 H+  (peroxisome)
   Genes: KAH2070392.1

814. enoyl-CoA hydratase (4.2.1.17|4.2.1.74) (UF02027_X), EC 1.1.1.35, 2.3.1.16
   (2E,7Z,10Z,13Z)-hexadecatetraenoyl-CoA + H2O => (R)-3-hydroxy-(7Z,10Z,13Z)-hexadecatrienoyl-CoA  (peroxisome)
   Genes: KAH2069404.1 or KAH2071114.1 or KAH2073400.1 or KAH2067213.1

815. 3-hydroxyacyl-CoA dehydrogenase (1.1.1.35|1.1.1.211) (UF00176_X), EC 2.3.1.16
   (R)-3-hydroxy-(7Z,10Z,13Z)-hexadecatrienoyl-CoA + NAD(1-) => 3-oxo-(7Z,10Z,13Z)-hexadecatrienoyl-CoA + H+ + NADH(2-)  (peroxisome)
   Genes: KAH2069404.1 or KAH2071114.1 or KAH2073400.1 or KAH2067213.1

816. 3-ketoacyl-CoA thiolase (2.3.1.16) (UF00908_X)
   3-oxo-(7Z,10Z,13Z)-hexadecatrienoyl-CoA + coenzyme A(4-) => (5Z,8Z,11Z)-tetradecatrienoyl-CoA + acetyl-CoA(4-)  (peroxisome)
   Genes: KAH2069404.1 or KAH2071114.1 or KAH2073400.1 or KAH2067213.1

817. acyl-CoA oxidase (1.3.3.6) (UF00618_X)
   (5Z,8Z,11Z)-tetradecatrienoyl-CoA + dioxygen => (2E,5Z,8Z,11Z)-tetradecatetraenoyl-CoA + hydrogen peroxide + 2 H+  (peroxisome)
   Genes: KAH2070392.1

818. Delta3-Delta2-enoyl-CoA isomerase (5.3.3.8) (UF02214_X)
   (2E,5Z,8Z,11Z)-tetradecatetraenoyl-CoA <=> (3E,5Z,8Z,11Z)-tetradecatetraenoyl-CoA + H+  (peroxisome)
   Genes: KAH2074329.1

819. Delta3-Delta2-enoyl-CoA isomerase (5.3.3.8) (UF02217_X)
   (3E,5Z,8Z,11Z)-tetradecatetraenoyl-CoA <=> (2E,4Z,8Z,11Z)-tetradecatetraenoyl-CoA  (peroxisome)
   Genes: KAH2074329.1

820. 2.4-dienoyl-CoA reductase (NADPH) (1.3.1.34) (UF00594_X)
   (2E,4Z,8Z,11Z)-tetradecatetraenoyl-CoA + H+ + NADPH(4-) => (3E,8Z,11Z)-tetradecatrienoyl-CoA + NADP(3-)  (peroxisome)
   Genes: KAH2073636.1

821. Delta3-Delta2-enoyl-CoA isomerase (5.3.3.8) (UF02218_X)
   (3E,8Z,11Z)-tetradecatrienoyl-CoA <=> (2E,8Z,11Z)-tetradecatrienoyl-CoA  (peroxisome)
   Genes: KAH2074329.1

822. enoyl-CoA hydratase (4.2.1.17|4.2.1.74) (UF02028_X), EC 1.1.1.35, 2.3.1.16
   (2E,8Z,11Z)-tetradecatrienoyl-CoA + H2O => (R)-3-hydroxy-(8Z,11Z)-tetradecadienoyl-CoA  (peroxisome)
   Genes: KAH2069404.1 or KAH2071114.1 or KAH2073400.1 or KAH2067213.1

823. 3-hydroxyacyl-CoA dehydrogenase (1.1.1.35|1.1.1.211) (UF00177_X), EC 2.3.1.16
   (R)-3-hydroxy-(8Z,11Z)-tetradecadienoyl-CoA + H+ + NAD(1-) => 3-oxo-(8Z,11Z)-tetradecadienoyl-CoA + NADH(2-)  (peroxisome)
   Genes: KAH2069404.1 or KAH2071114.1 or KAH2073400.1 or KAH2067213.1

824. 3-ketoacyl-CoA thiolase (2.3.1.16) (UF00909_X)
   3-oxo-(8Z,11Z)-tetradecadienoyl-CoA + coenzyme A(4-) => (6Z,9Z)-dodecadienoyl-CoA + acetyl-CoA(4-) + 2 H+  (peroxisome)
   Genes: KAH2069404.1 or KAH2071114.1 or KAH2073400.1 or KAH2067213.1

825. acyl-CoA oxidase (1.3.3.6) (UF00625_X)
   (6Z,9Z)-dodecadienoyl-CoA + 2 H+ + dioxygen => (2E,6Z,9Z)-dodecatrienoyl-CoA + hydrogen peroxide  (peroxisome)
   Genes: KAH2070392.1

826. enoyl-CoA hydratase (4.2.1.17|4.2.1.74) (UF02030_X), EC 1.1.1.35, 2.3.1.16
   (2E,6Z,9Z)-dodecatrienoyl-CoA + H2O => (R)-3-hydroxy-(6Z,9Z)-dodecadienoyl-CoA  (peroxisome)
   Genes: KAH2069404.1 or KAH2071114.1 or KAH2073400.1 or KAH2067213.1

827. 3-hydroxyacyl-CoA dehydrogenase (1.1.1.35|1.1.1.211) (UF00193_X), EC 2.3.1.16
   (R)-3-hydroxy-(6Z,9Z)-dodecadienoyl-CoA + H+ + NAD(1-) => 3-oxo-(6Z,9Z)-dodecadienoyl-CoA + NADH(2-)  (peroxisome)
   Genes: KAH2069404.1 or KAH2071114.1 or KAH2073400.1 or KAH2067213.1

828. 3-ketoacyl-CoA thiolase (2.3.1.16) (UF00911_X)
   3-oxo-(6Z,9Z)-dodecadienoyl-CoA + coenzyme A(4-) => (4Z,7Z)-decadienoyl-CoA + acetyl-CoA(4-)  (peroxisome)
   Genes: KAH2069404.1 or KAH2071114.1 or KAH2073400.1 or KAH2067213.1

829. acyl-CoA oxidase (1.3.3.6) (UF00619_X)
   (4Z,7Z)-decadienoyl-CoA + dioxygen => (2E,4Z,7Z)-decatrienoyl-CoA + hydrogen peroxide + 2 H+  (peroxisome)
   Genes: KAH2070392.1

830. 2.4-dienoyl-CoA reductase (NADPH) (1.3.1.34) (UF00588_X)
   (2E,4Z,7Z)-decatrienoyl-CoA + H+ + NADPH(4-) => (3E,7Z)-decadienoyl-CoA + NADP(3-)  (peroxisome)
   Genes: KAH2073636.1

831. Delta3-Delta2-enoyl-CoA isomerase (5.3.3.8) (UF02188_X)
   (3E,7Z)-decadienoyl-CoA <=> (2E,7Z)-decadienoyl-CoA  (peroxisome)
   Genes: KAH2074329.1

832. enoyl-CoA hydratase (4.2.1.17|4.2.1.74) (UF02032_X), EC 1.1.1.35, 2.3.1.16
   (2E,7Z)-decadienoyl-CoA + H2O => (R)-3-hydroxy-(7Z)-decenoyl-CoA  (peroxisome)
   Genes: KAH2069404.1 or KAH2071114.1 or KAH2073400.1 or KAH2067213.1

833. 3-hydroxyacyl-CoA dehydrogenase (1.1.1.35|1.1.1.211) (UF00179_X), EC 2.3.1.16
   (R)-3-hydroxy-(7Z)-decenoyl-CoA + NAD(1-) => 3-oxo-(7Z)-decenoyl-CoA + H+ + NADH(2-)  (peroxisome)
   Genes: KAH2069404.1 or KAH2071114.1 or KAH2073400.1 or KAH2067213.1

834. 3-ketoacyl-CoA thiolase (2.3.1.16) (UF00913_X)
   3-oxo-(7Z)-decenoyl-CoA + coenzyme A(4-) => (5Z)-octenoyl-CoA + acetyl-CoA(4-) + 2 H+  (peroxisome)
   Genes: KAH2069404.1 or KAH2071114.1 or KAH2073400.1 or KAH2067213.1

835. acyl-CoA oxidase (1.3.3.6) (UF00620_X)
   (5Z)-octenoyl-CoA + dioxygen => (2E,5Z)-octadienoyl-CoA + hydrogen peroxide  (peroxisome)
   Genes: KAH2070392.1

836. Delta3-Delta2-enoyl-CoA isomerase (5.3.3.8) (UF02186_X)
   (2E,5Z)-octadienoyl-CoA <=> (3E,5Z)-octadienoyl-CoA  (peroxisome)
   Genes: KAH2074329.1

837. Delta3-Delta2-enoyl-CoA isomerase (5.3.3.8) (UF02187_X)
   (3E,5Z)-octadienoyl-CoA <=> (2E,4Z)-octadienoyl-CoA  (peroxisome)
   Genes: KAH2074329.1

838. 2.4-dienoyl-CoA reductase (NADPH) (1.3.1.34) (UF00592_X)
   (2E,4Z)-octadienoyl-CoA + H+ + NADPH(4-) => (3E)-octenoyl-CoA + NADP(3-)  (peroxisome)
   Genes: KAH2073636.1

839. Delta3-Delta2-enoyl-CoA isomerase (5.3.3.8) (UF03563_X)
   (3E)-octenoyl-CoA <=> (2E)-octenoyl-CoA  (peroxisome)
   Genes: KAH2074329.1

840. enoyl-CoA hydratase (4.2.1.17|4.2.1.74) (UF02078_X), EC 1.1.1.35, 2.3.1.16
   (2E)-octenoyl-CoA + H2O + 2 H+ => (R)-3-hydroxy-octanoyl-CoA  (peroxisome)
   Genes: KAH2069404.1 or KAH2071114.1 or KAH2073400.1 or KAH2067213.1

841. 3-hydroxyacyl-CoA dehydrogenase (1.1.1.35|1.1.1.211) (UF00158_X), EC 2.3.1.16
   (R)-3-hydroxy-octanoyl-CoA + NAD(1-) => 3-oxo-octanoyl-CoA + 3 H+ + NADH(2-)  (peroxisome)
   Genes: KAH2069404.1 or KAH2071114.1 or KAH2073400.1 or KAH2067213.1

842. 3-ketoacyl-CoA thiolase (2.3.1.16) (UF00954_X)
   3-oxo-octanoyl-CoA + coenzyme A(4-) => acetyl-CoA(4-) + hexanoyl-CoA(4-)  (peroxisome)
   Genes: KAH2069404.1 or KAH2071114.1 or KAH2073400.1 or KAH2067213.1

843. acyl-CoA hydrolase (3.1.2.2|3.1.2.20) (UF01594_X)
   H2O + hexanoyl-CoA(4-) => coenzyme A(4-) + H+ + hexanoate  (peroxisome)
   Genes: KAH2067046.1

844. long-chain-fatty-acid:CoA ligase (AMP-forming) (6.2.1.3) (UF02328_X)
   (9Z)-oleate + ATP(4-) + coenzyme A(4-) => (9Z)-oleoyl-CoA + AMP(2-) + H+ + diphosphate(3-)  (peroxisome)
   Genes: KAH2065771.1 or KAH2061967.1

845. oleoyl-CoA hydrolase (3.1.2.2|3.1.2.20) (UF01591_X)
   (9Z)-oleoyl-CoA + H2O => (9Z)-oleate + coenzyme A(4-)  (peroxisome)
   Genes: KAH2067046.1

846. long-chain-fatty-acid:CoA ligase (AMP-forming) (6.2.1.3) (UF02331_X)
   ATP(4-) + coenzyme A(4-) + decanoate => AMP(2-) + decanoyl-CoA + diphosphate(3-)  (peroxisome)
   Genes: KAH2065771.1 or KAH2061967.1

847. ATP:adenosine 5'-phosphotransferase (2.7.1.20|2.7.1.74) (UF01315_x)
   adenosine + ATP(4-) <=> ADP(3-) + AMP(2-) + H+  (peroxisome)
   Genes: KAH2073742.1

848. acyl-CoA oxidase (1.3.3.6) (UF00643_X)
   decanoyl-CoA + dioxygen => (2E)-decenoyl-CoA + hydrogen peroxide  (peroxisome)
   Genes: KAH2070392.1

849. long-chain-fatty-acid:CoA ligase (AMP-forming) (6.2.1.3) (UF02335_X)
   ATP(4-) + coenzyme A(4-) + dodecanoate => AMP(2-) + dodecanoyl-CoA + diphosphate(3-)  (peroxisome)
   Genes: KAH2065771.1 or KAH2061967.1

850. acyl-CoA hydrolase (3.1.2.2|3.1.2.20) (UF01582_X), EC 3.1.2.19
   dodecanoyl-CoA + H2O => coenzyme A(4-) + dodecanoate + H+  (peroxisome)
   Genes: KAH2067046.1

851. long-chain-fatty-acid:CoA ligase (AMP-forming) (6.2.1.3) (UF02336_X)
   ATP(4-) + coenzyme A(4-) + tridecanoate => AMP(2-) + diphosphate(3-) + tridecanoyl-CoA  (peroxisome)
   Genes: KAH2065771.1 or KAH2061967.1

852. acyl-CoA hydrolase (3.1.2.2|3.1.2.20) (UF01575_X)
   H2O + tridecanoyl-CoA => coenzyme A(4-) + H+ + tridecanoate  (peroxisome)
   Genes: KAH2067046.1

853. long-chain-fatty-acid:CoA ligase (AMP-forming) (6.2.1.3) (UF02337_X)
   ATP(4-) + coenzyme A(4-) + tetradecanoate => AMP(2-) + diphosphate(3-) + myristoyl-CoA(4-)  (peroxisome)
   Genes: KAH2065771.1 or KAH2061967.1

854. long-chain fatty-acyl-CoA hydrolase (3.1.2.2|3.1.2.20) (UF01583_X)
   H2O + myristoyl-CoA(4-) => coenzyme A(4-) + H+ + tetradecanoate  (peroxisome)
   Genes: KAH2067046.1

855. long-chain-fatty-acid---CoA ligase (6.2.1.3) (UF02339_X)
   ATP(4-) + coenzyme A(4-) + palmitate => AMP(2-) + palmitoyl-CoA(4-) + diphosphate(3-)  (peroxisome)
   Genes: KAH2065771.1 or KAH2061967.1

856. palmitoyl-CoA hydrolase (3.1.2.2|3.1.2.22) (UF01584_X)
   H2O + palmitoyl-CoA(4-) => coenzyme A(4-) + H+ + palmitate  (peroxisome)
   Genes: KAH2067046.1

857. long-chain-fatty-acid---CoA ligase (6.2.1.3) (UF02340_X)
   (9Z)-hexadecenoate + ATP(4-) + coenzyme A(4-) => (9Z)-palmitoleoyl-CoA + AMP(2-) + diphosphate(3-)  (peroxisome)
   Genes: KAH2065771.1 or KAH2061967.1

858. palmitoyl-CoA hydrolase (3.1.2.2|3.1.2.20) (UF01589_X)
   (9Z)-palmitoleoyl-CoA + H2O => (9Z)-hexadecenoate + coenzyme A(4-) + H+  (peroxisome)
   Genes: KAH2067046.1

859. long-chain-fatty-acid---CoA ligase (6.2.1.3) (UF02342_X)
   ATP(4-) + coenzyme A(4-) + H+ + stearate => AMP(2-) + diphosphate(3-) + stearoyl-CoA(4-)  (peroxisome)
   Genes: KAH2065771.1 or KAH2061967.1

860. acyl-CoA desaturase (1.14.19.1) (UF00435_x)
   2 ferrocytochrome b5 + 2 H+ + dioxygen + stearoyl-CoA(4-) => (9Z)-oleoyl-CoA + 2 ferricytochrome b5 + 2 H2O  (peroxisome)
   Genes: KAH2070235.1

861. acyl-CoA oxidase (1.3.3.6)_0_0_0_0_0 (UF00647_X)
   dioxygen + stearoyl-CoA(4-) => (2E)-octadecenoyl-CoA + hydrogen peroxide  (peroxisome)
   Genes: KAH2070392.1

862. enoyl-CoA hydratase (4.2.1.17|4.2.1.74)_0_0_0_0_0 (UF02083_X), EC 1.1.1.35, 2.3.1.16
   (2E)-octadecenoyl-CoA + H2O => (R)-3-hydroxy-stearoyl-CoA  (peroxisome)
   Genes: KAH2069404.1 or KAH2071114.1 or KAH2073400.1 or KAH2067213.1

863. 3-hydroxyacyl-CoA dehydrogenase (1.1.1.35|1.1.1.211)_0_0_0_0_0 (UF00225_X), EC 2.3.1.16
   (R)-3-hydroxy-stearoyl-CoA + NAD(1-) => 3-oxo-stearoyl-CoA + H+ + NADH(2-)  (peroxisome)
   Genes: KAH2069404.1 or KAH2071114.1 or KAH2073400.1 or KAH2067213.1

864. 3-ketoacyl-CoA thiolase (2.3.1.16)_0_0_0_0_0 (UF00959_X)
   3-oxo-stearoyl-CoA + coenzyme A(4-) => acetyl-CoA(4-) + palmitoyl-CoA(4-)  (peroxisome)
   Genes: KAH2069404.1 or KAH2071114.1 or KAH2073400.1 or KAH2067213.1

865. acyl-CoA desaturase (1.14.19.1)_0_0_0_0_0 (UF00433_x)
   2 ferrocytochrome b5 + 2 H+ + dioxygen + palmitoyl-CoA(4-) => (9Z)-palmitoleoyl-CoA + 2 ferricytochrome b5 + 2 H2O  (peroxisome)
   Genes: KAH2070235.1

866. acyl-CoA oxidase (1.3.3.6)_0_0_0_0_0 (UF00663_X)
   (9Z)-palmitoleoyl-CoA + dioxygen => (2E,9Z)-hexadecadienoyl-CoA + hydrogen peroxide + 2 H+  (peroxisome)
   Genes: KAH2070392.1

867. enoyl-CoA hydratase (4.2.1.17|4.2.1.74)_0_0_0_0_0 (UF02017_X), EC 1.1.1.35, 2.3.1.16
   (2E,9Z)-hexadecadienoyl-CoA + H2O => (R)-3-hydroxy-(9Z)-hexadecenoyl-CoA  (peroxisome)
   Genes: KAH2069404.1 or KAH2071114.1 or KAH2073400.1 or KAH2067213.1

868. 3-hydroxyacyl-CoA dehydrogenase (1.1.1.35|1.1.1.211)_0_0_0_0_0 (UF00167_X), EC 2.3.1.16
   (R)-3-hydroxy-(9Z)-hexadecenoyl-CoA + NAD(1-) => 3-oxo-(9Z)-palmitoleoyl-CoA + H+ + NADH(2-)  (peroxisome)
   Genes: KAH2069404.1 or KAH2071114.1 or KAH2073400.1 or KAH2067213.1

869. 3-ketoacyl-CoA thiolase (2.3.1.16)_0_0_0_0_0 (UF00942_X)
   3-oxo-(9Z)-palmitoleoyl-CoA + coenzyme A(4-) + 2 H+ => (7Z)-tetradecenoyl-CoA + acetyl-CoA(4-)  (peroxisome)
   Genes: KAH2069404.1 or KAH2071114.1 or KAH2073400.1 or KAH2067213.1

870. acyl-CoA oxidase (1.3.3.6)_0_0_0_0_0 (UF00639_X)
   (7Z)-tetradecenoyl-CoA + 2 H+ + dioxygen => (2E,7Z)-tetradecadienoyl-CoA + hydrogen peroxide  (peroxisome)
   Genes: KAH2070392.1

871. enoyl-CoA hydratase (4.2.1.17|4.2.1.74)_0_0_0_0_0 (UF02018_X), EC 1.1.1.35, 2.3.1.16
   (2E,7Z)-tetradecadienoyl-CoA + H2O => (R)-3-hydroxy-(7Z)-tetradecenoyl-CoA  (peroxisome)
   Genes: KAH2069404.1 or KAH2071114.1 or KAH2073400.1 or KAH2067213.1

872. 3-hydroxyacyl-CoA dehydrogenase (1.1.1.35|1.1.1.211)_0_0_0_0_0 (UF00168_X), EC 2.3.1.16
   (R)-3-hydroxy-(7Z)-tetradecenoyl-CoA + NAD(1-) => 3-oxo-(7Z)-tetradecenoyl-CoA + H+ + NADH(2-)  (peroxisome)
   Genes: KAH2069404.1 or KAH2071114.1 or KAH2073400.1 or KAH2067213.1

873. 3-ketoacyl-CoA thiolase (2.3.1.16)_0_0_0_0_0 (UF00941_X)
   3-oxo-(7Z)-tetradecenoyl-CoA + coenzyme A(4-) => (5Z)-dodecenoyl-CoA + acetyl-CoA(4-)  (peroxisome)
   Genes: KAH2069404.1 or KAH2071114.1 or KAH2073400.1 or KAH2067213.1

874. acyl-CoA oxidase (1.3.3.6)_0_0_0_0_0 (UF00636_X)
   (5Z)-dodecenoyl-CoA + dioxygen => (2E,5Z)-dodecadienoyl-CoA + hydrogen peroxide + 2 H+  (peroxisome)
   Genes: KAH2070392.1

875. Delta3-Delta2-enoyl-CoA isomerase (5.3.3.8)_0_0_0_0_0 (UF02202_X)
   (2E,5Z)-dodecadienoyl-CoA <=> (3E,5Z)-dodecadienoyl-CoA  (peroxisome)
   Genes: KAH2074329.1

876. Delta3-Delta2-enoyl-CoA isomerase (5.3.3.8)_0_0_0_0_0 (UF02204_X)
   (3E,5Z)-dodecadienoyl-CoA <=> (2E,4Z)-dodecadienoyl-CoA  (peroxisome)
   Genes: KAH2074329.1

877. 2.4-dienoyl-CoA reductase (NADPH) (1.3.1.34)_0_0_0_0_0 (UF00590_X)
   (2E,4Z)-dodecadienoyl-CoA + 3 H+ + NADPH(4-) => (3E)-dodecenoyl-CoA + NADP(3-)  (peroxisome)
   Genes: KAH2073636.1

878. 3-cis-Dodecenoyl-CoA delta3-cis-delta2-trans-isomerase (5.3.3.8)_0_0_0_0_0 (UF02191_X)
   (3E)-dodecenoyl-CoA <=> (2E)-dodecenoyl-CoA  (peroxisome)
   Genes: KAH2074329.1

879. enoyl-CoA hydratase (4.2.1.17|4.2.1.74)_0_0_0_0_0 (UF02080_X), EC 1.1.1.35, 2.3.1.16
   (2E)-dodecenoyl-CoA + H2O + 2 H+ => (R)-3-hydroxy-lauroyl-CoA  (peroxisome)
   Genes: KAH2069404.1 or KAH2071114.1 or KAH2073400.1 or KAH2067213.1

880. 3-hydroxyacyl-CoA dehydrogenase (1.1.1.35|1.1.1.211)_0_0_0_0_0 (UF00155_X), EC 2.3.1.16
   (R)-3-hydroxy-lauroyl-CoA + NAD(1-) => 3-oxo-lauroyl-CoA + H+ + NADH(2-)  (peroxisome)
   Genes: KAH2069404.1 or KAH2071114.1 or KAH2073400.1 or KAH2067213.1

881. 3-ketoacyl-CoA thiolase (2.3.1.16)_0_0_0_0_0 (UF00956_X)
   3-oxo-lauroyl-CoA + coenzyme A(4-) => acetyl-CoA(4-) + decanoyl-CoA  (peroxisome)
   Genes: KAH2069404.1 or KAH2071114.1 or KAH2073400.1 or KAH2067213.1

882. alcohol dehydrogenase (1.1.1.-)_0_0_0_0_0_0_0_0_0_0_0_0_0_0_0_1_1_1_1_1_0_0_0_0_0 (UF00005_x)
   4-hydroxybenzaldehyde + H+ + NADH(2-) => 4-hydroxybenzyl alcohol + NAD(1-)  (peroxisome)

883. (1.2.3.-) 0 0 0 0 0 0 0 0 0 0 0 0 0 0 0 1 1 1 1 1 0 0 0 0 0 (UF00543_x)
   4-hydroxybenzyl alcohol + dioxygen => 4-hydroxybenzaldehyde + hydrogen peroxide  (peroxisome)

884. Acetaldehyde:NAD+ oxidoreductase (1.2.1.3|1.2.1.5) (UF00495_x)
   acetaldehyde + H2O + NAD(1-) => acetate + 2 H+ + NADH(2-)  (peroxisome)
   Genes: KAH2061123.1 or KAH2063018.1 or KAH2073132.1 or KAH2061266.1 or KAH2061943.1

885. Acetate:CoA ligase (AMP-forming) (6.2.1.1) (UF02268_x)
   acetate + ATP(4-) + coenzyme A(4-) => acetyl-CoA(4-) + AMP(2-) + diphosphate(3-)  (peroxisome)
   Genes: KAH2073390.1

886. 4-Hydroxyphenylacetaldehyde:NAD+ oxidoreductase (1.2.1.5|1.2.1.29|1.2.1.53) (UF00523_x)
   (4-hydroxyphenyl)acetaldehyde + H2O + NAD(1-) => (4-hydroxyphenyl)acetate + 2 H+ + NADH(2-)  (peroxisome)
   Genes: KAH2061123.1 or KAH2063018.1 or KAH2073132.1 or KAH2061266.1 or KAH2061943.1

887. 4-Hydroxyphenylacetaldehyde:NADP+ oxidoreductase (1.2.1.5) (UF00521_x)
   (4-hydroxyphenyl)acetate + 2 H+ + NADPH(4-) => (4-hydroxyphenyl)acetaldehyde + H2O + NADP(3-)  (peroxisome)
   Genes: KAH2061123.1 or KAH2063018.1 or KAH2073132.1 or KAH2061266.1 or KAH2061943.1

888. (S)-Malate:NADP+ oxidoreductase(oxaloacetate-decarboxylating) (1.1.1.40) (UF00246_x)
   (S)-malate + NADP(3-) => CO2 + NADPH(4-) + pyruvate  (peroxisome)
   Genes: KAH2069572.1

889. Aldehyde:NADP+ oxidoreductase (1.2.1.5) (UF00522_x)
   2 H+ + NADPH(4-) + phenylacetate => H2O + NADP(3-) + phenylacetaldehyde  (peroxisome)
   Genes: KAH2061123.1 or KAH2063018.1 or KAH2073132.1 or KAH2061266.1 or KAH2061943.1

890. Acetaldehyde:NADP+ oxidoreductase(1.2.1.4|1.2.1.5|1.2.1.-) (UF00503_x)
   acetaldehyde + H2O + NADP(3-) => acetate + 2 H+ + NADPH(4-)  (peroxisome)
   Genes: KAH2061123.1 or KAH2063018.1 or KAH2073132.1 or KAH2061266.1 or KAH2061943.1

891. L-glutamate:NADP+ oxidoreductase (deaminating) (1.4.1.3|1.4.1.4|1.4.1.13) (UF00736_x)
   2-oxoglutarate + H+ + NADPH(4-) + ammonium => L-glutamate + H2O + NADP(3-)  (peroxisome)
   Genes: KAH2072657.1

892. L-glutamate:NAD+ oxidoreductase (deaminating) (1.4.1.2|1.4.1.3) (UF00730_x)
   L-glutamate + H2O + NAD(1-) => 2-oxoglutarate + H+ + NADH(2-) + ammonium  (peroxisome)
   Genes: KAH2062724.1